One subsystem of Rectum.out.p_ctg.gfa.seq.fa.len.circular.fa.160 (ParkinsonLab/ChickenGIT_modeling), a genome-scale metabolic model of an organism or community that the file does not name: 7 reactions and 6 genes.

1. Phosphoenolpyruvate:UDP-N-acetyl-D-glucosamine 1-carboxyvinyl-transferase, EC 2.5.1.7
   Phosphoenolpyruvate + UDP-N-acetylglucosamine -> Phosphate + UDP-N-acetylglucosamine enolpyruvate  (cytosol)
   Genes: Rectum_out_p_ctg_gfa_seq_fa_len_circular_1625380_1626630

2. UDP-N-acetylmuramate:NADP+ oxidoreductase, EC 1.3.1.98, 1.1.1.158
   H+ + NADH + UDP-N-acetylglucosamine enolpyruvate -> NAD + UDP-MurNAc  (cytosol)
   Genes: Rectum_out_p_ctg_gfa_seq_fa_len_circular_1202715_1201831

3. UDP-N-acetylmuramate:L-alanine ligase (ADP-forming), EC 6.3.2.8
   ATP + L-Alanine + UDP-MurNAc -> ADP + Phosphate + H+ + UDP-N-acetylmuramoyl-L-alanine  (cytosol)
   Genes: Rectum_out_p_ctg_gfa_seq_fa_len_circular_747213_745879

4. UDP-N-acetylmuramoyl-L-alanine:D-glutamate ligase(ADP-forming), EC 6.3.2.9
   ATP + D-Glutamate + UDP-N-acetylmuramoyl-L-alanine -> ADP + Phosphate + H+ + UDP-N-acetylmuramoyl-L-alanyl-D-glutamate  (cytosol)
   Genes: Rectum_out_p_ctg_gfa_seq_fa_len_circular_1188392_1187028

5. UDP-N-acetylmuramoyl-L-alanyl-D-glutamate:(L)-meso-2,6-diaminoheptanedioate gamma-ligase (ADP-forming), EC 6.3.2.13
   ATP + meso-2,6-Diaminopimelate + UDP-N-acetylmuramoyl-L-alanyl-D-glutamate -> ADP + Phosphate + H+ + UDP-N-acetylmuramoyl-L-alanyl-D-gamma-glutamyl-meso-2-6-diaminopimelate  (cytosol)
   Genes: Rectum_out_p_ctg_gfa_seq_fa_len_circular_228588_230045

6. UDP-N-acetylmuramate:NADP+ oxidoreductase, EC 1.3.1.98, 1.1.1.158
   H+ + NADPH + UDP-N-acetylglucosamine enolpyruvate -> NADP + UDP-MurNAc  (cytosol)
   Genes: Rectum_out_p_ctg_gfa_seq_fa_len_circular_1202715_1201831

7. D-AlanineD-Alanine ligase (ADP-forming), EC 6.3.2.4
   ATP + 2 D-Alanine -> ADP + Phosphate + H+ + Ala-Ala  (cytosol)
   Genes: Rectum_out_p_ctg_gfa_seq_fa_len_circular_1618082_1616961

Subsystem: UDP-N-acetylmuramoyl-pentapeptide biosynthesis I (meso-diaminopimelate containing)